One subsystem of 2775506928_genes (wtscott31/megasphaera-mjr8396c-gem), a genome-scale metabolic model of an organism or community that the file does not name: 9 reactions and 11 genes.

1. Glycolate:NAD+ oxidoreductase, EC 1.1.1.29
   NAD + Glycolate → H+ + Glyoxalate + NADH  (cytosol)
   Genes: 2776381923 or 2776381997
   KEGG R00717; MetaNetX MNXR100331

2. D-Glycerate:NAD+ 2-oxidoreductase, EC 1.1.1.29
   NAD + Glycerate ⇌ H+ + NADH + Hydroxypyruvate  (cytosol)
   Genes: 2776381923 or 2776381997
   KEGG R01388; MetaNetX MNXR100325

3. ATP:(R)-glycerate 2-phosphotransferase, EC 2.7.1.165
   ATP + Glycerate → H+ + ADP + 2-Phospho-D-glycerate  (cytosol)
   Genes: 2776382973
   KEGG R08572; MetaNetX MNXR100329

4. 2-Phospho-D-glycerate 2,3-phosphomutase, EC 5.4.2.12
   2-Phospho-D-glycerate ⇌ 3-Phosphoglycerate  (cytosol)
   Genes: 2776381347
   KEGG R01518; MetaNetX MNXR102547

5. Glycolate oxidase, EC 1.1.99.14
   Glycolate + Ubiquinone-8 → Glyoxalate + Ubiquinol-8  (cytosol)
   Genes: 2776381466 or 2776381491 or 2776381550 or 2776381588 or 2776382334 or 2776382531 or 2776382727

6. Glycolate:(FAD) 2-oxidoreductase, EC 1.1.99.14
   H+ + FAD + Glycolate → Glyoxalate + FADH2  (cytosol)
   Genes: 2776381466 or 2776381491 or 2776381550 or 2776381588 or 2776382334 or 2776382531 or 2776382727

7. 5,10-Methylenetetrahydrofolate:glycine hydroxymethyltransferase, EC 2.1.2.1
   H2O + Glycine + 5-10-Methylenetetrahydrofolate ⇌ L-Serine + Tetrahydrofolate  (cytosol)
   KEGG R00945; MetaNetX MNXR100142

8. 5,10-methylenetetrahydromethanopterin:glycine hydroxymethyltransferase, EC 2.1.2.1
   L-Serine + H4MPT → H2O + Glycine + 5,10-Methylenetetrahydromethanopterin  (cytosol) Closed in the default model.

9. glycine synthase, EC 1.8.1.4
   NAD + Glycine + Tetrahydrofolate → CO2 + NH3 + NADH + 5-10-Methylenetetrahydrofolate  (cytosol)
   KEGG R01221; MetaNetX MNXR100330

Genes: 2776381923, 2776381997, 2776381347, 2776382973, 2776381466, 2776381491, 2776381550, 2776381588, 2776382334, 2776382531, 2776382727

Subsystem: photorespiration II